# Nicotinate and nicotinamide metabolism - Bacillus sp. BD59S
KEGG pathway babd00760
Organism: Bacillus sp. BD59S (Prokaryotes > Bacteria > Bacilli > Bacillus)
Derived from the reference map by orthology, which does not show that the pathway is active here.
Only part of this genome's gene assignments is listed here.
Class: Metabolism > Metabolism of cofactors and vitamins

Reactions:
* Quinolinate => Nicotinate D-ribonucleotide. Nicotinate D-ribonucleotide + Diphosphate + CO2 <=> Quinolinate + 5-Phospho-alpha-D-ribose 1-diphosphate (R03348, EC 2.4.2.19). Catalysed by nicotinate-nucleotide pyrophosphorylase (carboxylating): nadC (EKQ63_23680).
* Succinate semialdehyde => Succinate. Succinate semialdehyde + NAD+ + H2O <=> Succinate + NADH + H+ (R00713, EC 1.2.1.16). Catalysed by succinate-semialdehyde dehydrogenase / glutarate-semialdehyde dehydrogenase: gabD (EKQ63_03525).
* Succinate semialdehyde => Succinate. Succinate semialdehyde + NADP+ + H2O <=> Succinate + NADPH + H+ (R00714, EC 1.2.1.16, 1.2.1.79). Catalysed by succinate-semialdehyde dehydrogenase / glutarate-semialdehyde dehydrogenase: gabD.
* Nicotinate D-ribonucleoside <=> Nicotinate. Nicotinate D-ribonucleoside + Orthophosphate <=> Nicotinate + alpha-D-Ribose 1-phosphate + H+ (R02295, EC 2.4.2.1). Catalysed by purine-nucleoside phosphorylase: deoD (EKQ63_08970).
* Nicotinamide-beta-riboside <=> Nicotinamide. Nicotinamide-beta-riboside + Orthophosphate <=> Nicotinamide + alpha-D-Ribose 1-phosphate (R02294, EC 2.4.2.1). Catalysed by purine-nucleoside phosphorylase: deoD.
